Path2Models BMID000000142149: Glycerolipid metabolism
Organism: Helicobacter pylori Aklavik117
4 reactions and 4 genes.
The model assigns no subsystems; reactions are grouped by the KEGG pathway of their KEGG reaction, so a group may be only a fragment of its pathway. Arrows are two-way because the pipeline did not curate directions.

- a 1,2-diacylglycerol-3-phosphate + CoA <-> 1-acyl-sn-glycerol 3-phosphate + acyl-CoA in the intracellular. acyl-CoA:1-acyl-sn-glycerol-3-phosphate 2-O-acyltransferase (EC 2.3.1.51), encoded by HPAKL117_06415.
- CoA + 1-acyl-sn-glycerol 3-phosphate <-> acyl-CoA + sn-glycerol 3-phosphate(2-) in the intracellular. acyl-CoA:sn-glycerol-3-phosphate 1-O-acyltransferase (EC 2.3.1.15), encoded by HPAKL117_01000 or HPAKL117_07265.
- H(+) + a 1,2-diacylglycerol-3-phosphate + ADP <-> ATP + 1,2-diacyl-sn-glycerol in the intracellular. ATP:1,2-diacylglycerol 3-phosphotransferase (EC 2.7.1.107), encoded by HPAKL117_03310.
- 1,2-diacyl-sn-glycerol + phosphate <-> a 1,2-diacylglycerol-3-phosphate + H2O in the intracellular. 1,2-diacyl-sn-glycerol 3-phosphate phosphohydrolase (EC 3.1.3.4, 3.1.3.81), encoded by HPAKL117_03310.

Genes: HPAKL117_06415, HPAKL117_01000, HPAKL117_07265, HPAKL117_03310